Transport, Inner Membrane in an organism or community that the file does not name (part 2 of 2)
Subsystem of SRR9220737.asm1 (Gibbons-Lab/2021_microbiome_course_data), a genome-scale metabolic model of an organism or community that the file does not name. It holds 196 reactions and 107 genes.
The model file names no subsystems; reactions are grouped by the subsystem or pathway that their identifiers have in BiGG, VMH, KEGG or MetaCyc, so a group may be only a fragment of its pathway.

reaction | equation | compartment | EC | gene rule | PMID
ORNabcpp: Ornithine transport via ABC system (periplasm) | ATP [cytosol] + H2O [cytosol] + Ornithine [periplasm] → ADP [cytosol] + H+ [cytosol] + Ornithine [cytosol] + Phosphate [cytosol] | several | 3.6.3.21 | k141_33_128 or k141_33_173 or (k141_4_6 and k141_4_7) or (k141_33_128 and k141_33_235 and k141_4_6) or (k141_33_128 and k141_4_6 and k141_4_8) or (k141_33_124 and k141_33_128 and k141_33_235 and k141_33_33) | -
PA120abcpp: Phosphatidate transport via ABC system (n-C12:0, periplasm) | ATP [cytosol] + H2O [cytosol] + 1,2-didodecanoyl-sn-glycerol 3-phosphate [cytosol] → ADP [cytosol] + H+ [cytosol] + 1,2-didodecanoyl-sn-glycerol 3-phosphate [periplasm] + Phosphate [cytosol] | several | - | k141_2_13 or k141_2_14 | -
PA140abcpp: Phosphatidate transport via ABC system (n-C14:0, periplasm) | ATP [cytosol] + H2O [cytosol] + 1,2-ditetradecanoyl-sn-glycerol 3-phosphate [cytosol] → ADP [cytosol] + H+ [cytosol] + 1,2-ditetradecanoyl-sn-glycerol 3-phosphate [periplasm] + Phosphate [cytosol] | several | - | k141_2_13 or k141_2_14 | -
PA141abcpp: Phosphatidate transport via ABC system (n-C14:1, periplasm) | ATP [cytosol] + H2O [cytosol] + 1,2-ditetradec-7-enoyl-sn-glycerol 3-phosphate [cytosol] → ADP [cytosol] + H+ [cytosol] + 1,2-ditetradec-7-enoyl-sn-glycerol 3-phosphate [periplasm] + Phosphate [cytosol] | several | - | k141_2_13 or k141_2_14 | -
PA160abcpp: Phosphatidate transport via ABC system (n-C16:0, periplasm) | ATP [cytosol] + H2O [cytosol] + 1,2-dihexadecanoyl-sn-glycerol 3-phosphate [cytosol] → ADP [cytosol] + H+ [cytosol] + 1,2-dihexadecanoyl-sn-glycerol 3-phosphate [periplasm] + Phosphate [cytosol] | several | - | k141_2_13 or k141_2_14 | -
PA161abcpp: Phosphatidate transport via ABC system (n-C16:1, periplasm) | ATP [cytosol] + H2O [cytosol] + 1,2-dihexadec-9-enoyl-sn-glycerol 3-phosphate [cytosol] → ADP [cytosol] + H+ [cytosol] + 1,2-dihexadec-9-enoyl-sn-glycerol 3-phosphate [periplasm] + Phosphate [cytosol] | several | - | k141_2_13 or k141_2_14 | -
PA180abcpp: Phosphatidate transport via ABC system (n-C18:0, periplasm) | ATP [cytosol] + H2O [cytosol] + 1,2-dioctadecanoyl-sn-glycerol 3-phosphate [cytosol] → ADP [cytosol] + H+ [cytosol] + 1,2-dioctadecanoyl-sn-glycerol 3-phosphate [periplasm] + Phosphate [cytosol] | several | - | k141_2_13 or k141_2_14 | -
PA181abcpp: Phosphatidate transport via ABC system (n-C18:1, periplasm) | ATP [cytosol] + H2O [cytosol] + 1,2-dioctadec-11-enoyl-sn-glycerol 3-phosphate [cytosol] → ADP [cytosol] + H+ [cytosol] + 1,2-dioctadec-11-enoyl-sn-glycerol 3-phosphate [periplasm] + Phosphate [cytosol] | several | - | k141_2_13 or k141_2_14 | -
PE120abcpp: Phosphatidylethanolamine transport via ABC system (n-C12:0, periplasm) | ATP [cytosol] + H2O [cytosol] + Phosphatidylethanolamine (didodecanoyl, n-C12:0) [cytosol] → ADP [cytosol] + H+ [cytosol] + Phosphatidylethanolamine (didodecanoyl, n-C12:0) [periplasm] + Phosphate [cytosol] | several | - | k141_2_13 or k141_2_14 | -
PE140abcpp: Phosphatidylethanolamine transport via ABC system (n-C14:0, periplasm) | ATP [cytosol] + H2O [cytosol] + Phosphatidylethanolamine (ditetradecanoyl, n-C14:0) [cytosol] → ADP [cytosol] + H+ [cytosol] + Phosphatidylethanolamine (ditetradecanoyl, n-C14:0) [periplasm] + Phosphate [cytosol] | several | - | k141_2_13 or k141_2_14 | -
PE141abcpp: Phosphatidylethanolamine transport via ABC system (n-C14:1, periplasm) | ATP [cytosol] + H2O [cytosol] + Phosphatidylethanolamine (ditetradec-7-enoyl, n-C14:1) [cytosol] → ADP [cytosol] + H+ [cytosol] + Phosphatidylethanolamine (ditetradec-7-enoyl, n-C14:1) [periplasm] + Phosphate [cytosol] | several | - | k141_2_13 or k141_2_14 | -
PE160abcpp: Phosphatidylethanolamine transport via ABC system (n-C16:0, periplasm) | ATP [cytosol] + H2O [cytosol] + Phosphatidylethanolamine (dihexadecanoyl, n-C16:0) [cytosol] → ADP [cytosol] + H+ [cytosol] + Phosphatidylethanolamine (dihexadecanoyl, n-C16:0) [periplasm] + Phosphate [cytosol] | several | - | k141_2_13 or k141_2_14 | -
PE161abcpp: Phosphatidylethanolamine transport via ABC system (n-C16:1, periplasm) | ATP [cytosol] + H2O [cytosol] + Phosphatidylethanolamine (dihexadec-9enoyl, n-C16:1) [cytosol] → ADP [cytosol] + H+ [cytosol] + Phosphatidylethanolamine (dihexadec-9enoyl, n-C16:1) [periplasm] + Phosphate [cytosol] | several | - | k141_2_13 or k141_2_14 | -
PE180abcpp: Phosphatidylethanolamine transport via ABC system (n-C18:0, periplasm) | ATP [cytosol] + H2O [cytosol] + Phosphatidylethanolamine (dioctadecanoyl, n-C18:0) [cytosol] → ADP [cytosol] + H+ [cytosol] + Phosphatidylethanolamine (dioctadecanoyl, n-C18:0) [periplasm] + Phosphate [cytosol] | several | - | k141_2_13 or k141_2_14 | -
PE181abcpp: Phosphatidylethanolamine transport via ABC system (n-C18:1, periplasm) | ATP [cytosol] + H2O [cytosol] + Phosphatidylethanolamine (dioctadec-11-enoyl, n-C18:1) [cytosol] → ADP [cytosol] + H+ [cytosol] + Phosphatidylethanolamine (dioctadec-11-enoyl, n-C18:1) [periplasm] + Phosphate [cytosol] | several | - | k141_2_13 or k141_2_14 | -
PG120abcpp: Phosphatidylglycerol transport via ABC system (n-C12:0, periplasm) | ATP [cytosol] + H2O [cytosol] + Phosphatidylglycerol (didodecanoyl, n-C12:0) [cytosol] → ADP [cytosol] + H+ [cytosol] + Phosphatidylglycerol (didodecanoyl, n-C12:0) [periplasm] + Phosphate [cytosol] | several | - | k141_2_13 or k141_2_14 | -
PG140abcpp: Phosphatidylglycerol transport via ABC system (n-C14:0, periplasm) | ATP [cytosol] + H2O [cytosol] + Phosphatidylglycerol (ditetradecanoyl, n-C14:0) [cytosol] → ADP [cytosol] + H+ [cytosol] + Phosphatidylglycerol (ditetradecanoyl, n-C14:0) [periplasm] + Phosphate [cytosol] | several | - | k141_2_13 or k141_2_14 | -
PG141abcpp: Phosphatidylglycerol transport via ABC system (n-C14:1, periplasm) | ATP [cytosol] + H2O [cytosol] + Phosphatidylglycerol (ditetradec-7-enoyl, n-C14:1) [cytosol] → ADP [cytosol] + H+ [cytosol] + Phosphatidylglycerol (ditetradec-7-enoyl, n-C14:1) [periplasm] + Phosphate [cytosol] | several | - | k141_2_13 or k141_2_14 | -
PG160abcpp: Phosphatidylglycerol transport via ABC system (n-C16:0, periplasm) | ATP [cytosol] + H2O [cytosol] + Phosphatidylglycerol (dihexadecanoyl, n-C16:0) [cytosol] → ADP [cytosol] + H+ [cytosol] + Phosphatidylglycerol (dihexadecanoyl, n-C16:0) [periplasm] + Phosphate [cytosol] | several | - | k141_2_13 or k141_2_14 | -
PG161abcpp: Phosphatidylglycerol transport via ABC system (n-C16:1, periplasm) | ATP [cytosol] + H2O [cytosol] + Phosphatidylglycerol (dihexadec-9-enoyl, n-C16:1) [cytosol] → ADP [cytosol] + H+ [cytosol] + Phosphatidylglycerol (dihexadec-9-enoyl, n-C16:1) [periplasm] + Phosphate [cytosol] | several | - | k141_2_13 or k141_2_14 | -
PG180abcpp: Phosphatidylglycerol transport via ABC system (n-C18:0, periplasm) | ATP [cytosol] + H2O [cytosol] + Phosphatidylglycerol (dioctadecanoyl, n-C18:0) [cytosol] → ADP [cytosol] + H+ [cytosol] + Phosphatidylglycerol (dioctadecanoyl, n-C18:0) [periplasm] + Phosphate [cytosol] | several | - | k141_2_13 or k141_2_14 | -
PG181abcpp: Phosphatidylglycerol transport via ABC system (n-C18:1, periplasm) | ATP [cytosol] + H2O [cytosol] + Phosphatidylglycerol (dioctadec-11-enoyl, n-C18:1) [cytosol] → ADP [cytosol] + H+ [cytosol] + Phosphatidylglycerol (dioctadec-11-enoyl, n-C18:1) [periplasm] + Phosphate [cytosol] | several | - | k141_2_13 or k141_2_14 | -
PGP120abcpp: Phosphatidylglycerophosphate transport via ABC system (n-C12:0, periplasm) | ATP [cytosol] + H2O [cytosol] + Phosphatidylglycerophosphate (didodecanoyl, n-C12:0) [cytosol] → ADP [cytosol] + H+ [cytosol] + Phosphatidylglycerophosphate (didodecanoyl, n-C12:0) [periplasm] + Phosphate [cytosol] | several | - | k141_2_13 or k141_2_14 | -
PGP140abcpp: Phosphatidylglycerophosphate transport via ABC system (n-C14:0, periplasm) | ATP [cytosol] + H2O [cytosol] + Phosphatidylglycerophosphate (ditetradecanoyl, n-C14:0) [cytosol] → ADP [cytosol] + H+ [cytosol] + Phosphatidylglycerophosphate (ditetradecanoyl, n-C14:0) [periplasm] + Phosphate [cytosol] | several | - | k141_2_13 or k141_2_14 | -
PGP141abcpp: Phosphatidylglycerophosphate transport via ABC system (n-C14:1, periplasm) | ATP [cytosol] + H2O [cytosol] + Phosphatidylglycerophosphate (ditetradec-7-enoyl, n-C14:1) [cytosol] → ADP [cytosol] + H+ [cytosol] + Phosphatidylglycerophosphate (ditetradec-7-enoyl, n-C14:1) [periplasm] + Phosphate [cytosol] | several | - | k141_2_13 or k141_2_14 | -
PGP160abcpp: Phosphatidylglycerophosphate transport via ABC system (n-C16:0, periplasm) | ATP [cytosol] + H2O [cytosol] + Phosphatidylglycerophosphate (dihexadecanoyl, n-C16:0) [cytosol] → ADP [cytosol] + H+ [cytosol] + Phosphatidylglycerophosphate (dihexadecanoyl, n-C16:0) [periplasm] + Phosphate [cytosol] | several | - | k141_2_13 or k141_2_14 | -
PGP161abcpp: Phosphatidylglycerophosphate transport via ABC system (n-C16:1, periplasm) | ATP [cytosol] + H2O [cytosol] + Phosphatidylglycerophosphate (dihexadec-9-enoyl, n-C16:1) [cytosol] → ADP [cytosol] + H+ [cytosol] + Phosphatidylglycerophosphate (dihexadec-9-enoyl, n-C16:1) [periplasm] + Phosphate [cytosol] | several | - | k141_2_13 or k141_2_14 | -
PGP180abcpp: Phosphatidylglycerophosphate transport via ABC system (n-C18:0, periplasm) | ATP [cytosol] + H2O [cytosol] + Phosphatidylglycerophosphate (dioctadecanoyl, n-C18:0) [cytosol] → ADP [cytosol] + H+ [cytosol] + Phosphatidylglycerophosphate (dioctadecanoyl, n-C18:0) [periplasm] + Phosphate [cytosol] | several | - | k141_2_13 or k141_2_14 | -
PGP181abcpp: Phosphatidylglycerophosphate transport via ABC system (n-C18:1, periplasm) | ATP [cytosol] + H2O [cytosol] + Phosphatidylglycerophosphate (dioctadec-11-enoyl, n-C18:1) [cytosol] → ADP [cytosol] + H+ [cytosol] + Phosphatidylglycerophosphate (dioctadec-11-enoyl, n-C18:1) [periplasm] + Phosphate [cytosol] | several | - | k141_2_13 or k141_2_14 | -
PPAt4pp: Na+/Propionate symporter (periplasm) | Sodium [periplasm] + Propionate (n-C3:0) [periplasm] → Sodium [cytosol] + Propionate (n-C3:0) [cytosol] | several | - | k141_22_50 | -
PROabcpp: L-proline transport via ABC system (periplasm) | ATP [cytosol] + H2O [cytosol] + L-Proline [periplasm] → ADP [cytosol] + H+ [cytosol] + Phosphate [cytosol] + L-Proline [cytosol] | several | - | k141_25_26 or k141_33_36 or k141_33_44 or (k141_13_10 and k141_25_26) or (k141_33_125 and k141_33_31 and k141_4_7) or (k141_22_91 and k141_22_92 and k141_22_93 and k141_22_94 and k141_22_95) | -
PROt2rpp: L-proline reversible transport via proton symport (periplasm) | H+ [periplasm] + L-Proline [periplasm] → H+ [cytosol] + L-Proline [cytosol] | several | - | k141_22_118 or k141_33_118 | -
PROt4pp: Na+/Proline-L symporter (periplasm) | Sodium [periplasm] + L-Proline [periplasm] → Sodium [cytosol] + L-Proline [cytosol] | several | - | k141_22_50 | -
PTRCabcpp: Putrescine transport via ABC system (periplasm) | ATP [cytosol] + H2O [cytosol] + Putrescine [periplasm] → ADP [cytosol] + H+ [cytosol] + Phosphate [cytosol] + Putrescine [cytosol] | several | 3.6.3.31 | k141_22_20 or k141_22_250 or (k141_22_20 and k141_22_22) or (k141_22_21 and k141_22_22) or (k141_22_113 and k141_22_20 and k141_22_22) or (k141_22_20 and k141_22_21 and k141_22_22) or (k141_22_20 and k141_22_22 and k141_8_2) or (k141_22_21 and k141_22_22 and k141_30_25) | -
PTRCt2pp: Putrescine transport in via proton symport | H+ [periplasm] + Putrescine [periplasm] → H+ [cytosol] + Putrescine [cytosol] | several | - | k141_33_22 | -
QUIN2tpp: Quinate transport (periplasm) | Quinate [periplasm] ⇌ Quinate [cytosol] | several | - | - | -
QUINtpp: Quinateproton symport transport | H+ [periplasm] + Quinate [periplasm] → H+ [cytosol] + Quinate [cytosol] | several | - | k141_33_118 | -
RHA101tpp: R 3 Hydroxy acid transport diffusion C101   periplasm | 3 Hydroxy 4Z decenic acid [periplasm] ⇌ 3 Hydroxy 4Z decenic acid [cytosol] | several | - | - | -
RHA50tpp: R 3 Hydroxy acid transport diffusion C50   periplasm | 3 Hydroxypentanoic acid [periplasm] ⇌ 3 Hydroxypentanoic acid [cytosol] | several | - | - | -
RHA80tpp: R 3 Hydroxy acid transport diffusion C80   periplasm | 3 hydroxyoctanoic acid [periplasm] ⇌ 3 hydroxyoctanoic acid [cytosol] | several | - | - | -
RIBabcpp: D-ribose transport via ABC system (periplasm) | ATP [cytosol] + H2O [cytosol] + D-Ribose [periplasm] → ADP [cytosol] + H+ [cytosol] + Phosphate [cytosol] + D-Ribose [cytosol] | several | 3.6.3.17 | k141_25_19 or k141_25_32 or (k141_19_25 and k141_25_32) or (k141_19_25 and k141_33_503) | -
SALCHS4abcpp: Salmochelin S4 transport via ABC system periplasm | ATP [cytosol] + H2O [cytosol] + Salmochelin-S4 [cytosol] → ADP [cytosol] + H+ [cytosol] + Phosphate [cytosol] + Salmochelin-S4 [periplasm] | several | - | k141_2_14 | -
SERt4pp: L-serine via sodium symport (periplasm) | Sodium [periplasm] + L-Serine [periplasm] → Sodium [cytosol] + L-Serine [cytosol] | several | - | k141_4_3 | -
SKMt2pp: Shikimate transport in via proton symport (periplasm) | H+ [periplasm] + Shikimate [periplasm] → H+ [cytosol] + Shikimate [cytosol] | several | - | k141_22_104 or k141_33_118 | -
SO3abcpp: Sulfite transport via ABC system (periplasm) | ATP [cytosol] + H2O [cytosol] + Sulfite [periplasm] → ADP [cytosol] + H+ [cytosol] + Phosphate [cytosol] + Sulfite [cytosol] | several | - | k141_6_37 or (k141_13_16 and k141_22_21 and k141_22_250) | -
SUCptspp: Sucrose transport via PEP:Pyr  (periplasm) | Phosphoenolpyruvate [cytosol] + Sucrose [periplasm] → Pyruvate [cytosol] + Sucrose 6-phosphate [cytosol] | several | - | k141_22_227 | -
THRabcpp: L-threonine transport via ABC system (periplasm) | ATP [cytosol] + H2O [cytosol] + L-Threonine [periplasm] → ADP [cytosol] + H+ [cytosol] + Phosphate [cytosol] + L-Threonine [cytosol] | several | - | k141_4_29 and k141_4_30 and k141_4_31 and k141_4_32 | -
THRt4pp: L-threonine  via sodium symport (periplasm) | Sodium [periplasm] + L-Threonine [periplasm] → Sodium [cytosol] + L-Threonine [cytosol] | several | - | k141_4_3 | -
TNTtpp: Trinitrotoluene transport via diffusion  periplasm to cytosol  irreversible | 2 4 6 Trinitrotoluene [periplasm] → 2 4 6 Trinitrotoluene [cytosol] | several | - | - | -
TREptspp: Trehalose transport via PEP:Pyr PTS (periplasm) | Phosphoenolpyruvate [cytosol] + Trehalose [periplasm] → Pyruvate [cytosol] + Alpha,alpha'-Trehalose 6-phosphate [cytosol] | several | 2.7.1.69 | k141_22_227 or k141_22_426 | -
UHBZ1t_pp: UHBZ1t LPAREN pp RPAREN | 4-Hydroxybenzoate [periplasm] + H+ [periplasm] → 4-Hydroxybenzoate [cytosol] + H+ [cytosol] | several | - | k141_30_78 | -
URATEtpp: Uric acid transporter | H+ [periplasm] + Urate [periplasm] → H+ [cytosol] + Urate [cytosol] | several | - | k141_33_259 | -
URAt2pp: Uracil transport in via proton symport (periplasm) | H+ [periplasm] + Uracil [periplasm] → H+ [cytosol] + Uracil [cytosol] | several | - | k141_33_169 or k141_33_259 | -
UREAtpp: Urea transport via facilitate diffusion (periplasm) | Urea [periplasm] ⇌ Urea [cytosol] | several | - | k141_17_37 | -
VALabcpp: L-valine transport via ABC system (periplasm) | ATP [cytosol] + H2O [cytosol] + L-Valine [periplasm] → ADP [cytosol] + H+ [cytosol] + Phosphate [cytosol] + L-Valine [cytosol] | several | - | (k141_33_125 and k141_33_31 and k141_4_7) or (k141_4_29 and k141_4_30 and k141_4_31 and k141_4_32) | -
XANt2pp: Xanthine transport in via proton symport (periplasm) | H+ [periplasm] + Xanthine [periplasm] → H+ [cytosol] + Xanthine [cytosol] | several | - | k141_33_169 or k141_33_259 | -
XYLabcpp: D-xylose transport via ABC system (periplasm) | ATP [cytosol] + H2O [cytosol] + D-Xylose [periplasm] → ADP [cytosol] + H+ [cytosol] + Phosphate [cytosol] + D-Xylose [cytosol] | several | - | k141_25_32 | -
XYLt2pp: D-xylose transport in via proton symport (periplasm) | H+ [periplasm] + D-Xylose [periplasm] → H+ [cytosol] + D-Xylose [cytosol] | several | - | k141_30_78 | -
AI2abcpp: Autoinducer-2 ABC transporter | ATP [cytosol] + H2O [cytosol] + (2R,4S)-2-methyl-2,3,3,4-tetrahydroxytetrahydrofuran [periplasm] → ADP [cytosol] + H+ [cytosol] + (2R,4S)-2-methyl-2,3,3,4-tetrahydroxytetrahydrofuran [cytosol] + Phosphate [cytosol] | several | - | k141_25_32 | -
AI2tpp: Quorum signal AI-2 exporter | (2R,4S)-2-methyl-2,3,3,4-tetrahydroxytetrahydrofuran [cytosol] → (2R,4S)-2-methyl-2,3,3,4-tetrahydroxytetrahydrofuran [periplasm] | several | - | - | -
ARBt2rpp: L-arabinose transport via proton symport (periplasm) | L-Arabinose [periplasm] + H+ [periplasm] → L-Arabinose [cytosol] + H+ [cytosol] | several | - | - | -
ARBt3ipp: L-arabinose transport via proton antiport (periplasm) | L-Arabinose [cytosol] + H+ [periplasm] → L-Arabinose [periplasm] + H+ [cytosol] | several | - | k141_30_24 or k141_33_132 | -
CD2t4pp: Cadmium (Cd+2) transport out via proton antiport (periplasm) | Cadmium [cytosol] + H+ [periplasm] + Potassium [periplasm] → Cadmium [periplasm] + H+ [cytosol] + Potassium [cytosol] | several | - | k141_30_34 | -
NH4t4pp: Ammonium transport out via K+ antiport (periplasm) | Potassium [cytosol] + Ammonium [periplasm] → Potassium [periplasm] + Ammonium [cytosol] | several | - | k141_22_166 | -
COBALTt4pp: Cobalt transport out via proton antiporter (periplasm) | Co2+ [cytosol] + H+ [periplasm] + Potassium [periplasm] → Co2+ [periplasm] + H+ [cytosol] + Potassium [cytosol] | several | - | k141_30_34 | -
HKtpp: H+/K+ gastric/non-gastric P-ATPase and ABC ATPase (periplasm) | ATP [cytosol] + H2O [cytosol] + Potassium [periplasm] → ADP [cytosol] + H+ [periplasm] + Potassium [cytosol] + Phosphate [cytosol] | several | 3.6.3.10, 3.6.3.12 | k141_22_156 and k141_22_157 and k141_22_158 | -
NI2t4pp: Nickel transport out via antiport (periplasm) | H+ [periplasm] + Potassium [periplasm] + Nickel [cytosol] → H+ [cytosol] + Potassium [cytosol] + Nickel [periplasm] | several | - | k141_30_34 | -
ZN2t4pp: Zinc transport out via antiport (periplasm) | H+ [periplasm] + Potassium [periplasm] + Zinc [cytosol] → H+ [cytosol] + Potassium [cytosol] + Zinc [periplasm] | several | - | k141_30_34 | -
CHLabcpp: Choline transport via ABC system (periplasm) | ATP [cytosol] + Choline [periplasm] + H2O [cytosol] → ADP [cytosol] + Choline [cytosol] + H+ [cytosol] + Phosphate [cytosol] | several | - | k141_4_14 | -
CHLt3pp: Choline transport via proton antiport (periplasm) | Choline [cytosol] + H+ [periplasm] → Choline [periplasm] + H+ [cytosol] | several | - | - | -
CRNDabcpp: D-carnitine transport via ABC system (periplasm) | ATP [cytosol] + D-Carnitine [periplasm] + H2O [cytosol] → ADP [cytosol] + D-Carnitine [cytosol] + H+ [cytosol] + Phosphate [cytosol] | several | - | k141_25_26 or k141_33_36 or (k141_13_10 and k141_25_26) | -
CRNt8pp: L-carnitine/D-carnitine antiporter (periplasm) | D-Carnitine [cytosol] + L-Carnitine [periplasm] → D-Carnitine [periplasm] + L-Carnitine [cytosol] | several | - | - | -
CRNDt2rpp: D-carnitine outward transport (H+ antiport) | D-Carnitine [periplasm] + H+ [periplasm] → D-Carnitine [cytosol] + H+ [cytosol] | several | - | k141_33_118 | -
CRO4abcpp: Chromate transport via ABC system (periplasm) | ATP [cytosol] + Chromate [periplasm] + H2O [cytosol] → ADP [cytosol] + Chromate [cytosol] + H+ [cytosol] + Phosphate [cytosol] | several | - | k141_6_37 or (k141_13_16 and k141_22_21 and k141_22_250) | -
CRO4t3pp: Chromate transport out via proton antiport (cytoplasm to periplasm) | Chromate [cytosol] + H+ [periplasm] → Chromate [periplasm] + H+ [cytosol] | several | - | - | -
CYSabc2pp: L-cysteine export via ABC system (cytoplasm to periplasm) | ATP [cytosol] + L-Cysteine [cytosol] + H2O [cytosol] → ADP [cytosol] + L-Cysteine [periplasm] + H+ [cytosol] + Phosphate [cytosol] | several | 3.6.3.21 | k141_17_99 or (k141_17_99 and k141_33_264) | -
CYSabcpp: L-cysteine uptake via ABC system (periplasm) | ATP [cytosol] + L-Cysteine [periplasm] + H2O [cytosol] → ADP [cytosol] + L-Cysteine [cytosol] + H+ [cytosol] + Phosphate [cytosol] | several | 3.6.3.21 | k141_33_233 and k141_33_234 and k141_33_235 | -
GLYBabcpp: Glycine betaine transport via ABC system (periplasm) | ATP [cytosol] + Glycine betaine [periplasm] + H2O [cytosol] → ADP [cytosol] + Glycine betaine [cytosol] + H+ [cytosol] + Phosphate [cytosol] | several | - | k141_33_36 or k141_4_14 | -
GLYBt3pp: Glycine betaine transport via proton antiport (periplasm) | Glycine betaine [cytosol] + H+ [periplasm] → Glycine betaine [periplasm] + H+ [cytosol] | several | - | - | -
GLYBt2pp: Glycine betaine transport via proton symport (periplasm) | Glycine betaine [periplasm] + H+ [periplasm] → Glycine betaine [cytosol] + H+ [cytosol] | several | - | k141_33_118 | -
GLYt2pp: Glycine transport in via proton symport (periplasm) | Glycine [periplasm] + H+ [periplasm] → Glycine [cytosol] + H+ [cytosol] | several | - | k141_22_126 | -
GLYtpp: Glycine transport via facillitated diffusion | Glycine [cytosol] ⇌ Glycine [periplasm] | several | - | k141_17_37 | -
GTHRDabc2pp: Glutathione export via ABC system (cytoplasm to periplasm) | ATP [cytosol] + Reduced glutathione [cytosol] + H2O [cytosol] → ADP [cytosol] + Reduced glutathione [periplasm] + H+ [cytosol] + Phosphate [cytosol] | several | - | k141_17_99 or k141_2_13 or (k141_17_99 and k141_33_264) | -
GTHRDabcpp: Reduced glutathione via ABC system (periplasm) | ATP [cytosol] + Reduced glutathione [periplasm] + H2O [cytosol] → ADP [cytosol] + Reduced glutathione [cytosol] + H+ [cytosol] + Phosphate [cytosol] | several | - | (k141_30_59 and k141_30_86 and k141_30_87) or (k141_30_59 and k141_30_85 and k141_30_86 and k141_30_87) | -
LCTSt3ipp: Lactose transport via proton aniport (periplasm) | H+ [periplasm] + Lactose [cytosol] → H+ [cytosol] + Lactose [periplasm] | several | - | k141_30_24 or k141_33_132 | -
LCTStpp: Lactose transport via proton symport (periplasm) | H+ [periplasm] + Lactose [periplasm] → H+ [cytosol] + Lactose [cytosol] | several | - | k141_12_79 | -
MELIBt2pp: Melibiose transport in via symport (periplasm) | H+ [periplasm] + Melibiose [periplasm] → H+ [cytosol] + Melibiose [cytosol] | several | - | k141_12_42 | -
MELIBt3ipp: Melibiose transport in via antiport (periplasm) | H+ [periplasm] + Melibiose [cytosol] → H+ [cytosol] + Melibiose [periplasm] | several | - | k141_30_24 or k141_33_132 | -
PHEt2rpp: L-phenylalanine reversible transport via proton symport (periplasm) | H+ [periplasm] + L-Phenylalanine [periplasm] → H+ [cytosol] + L-Phenylalanine [cytosol] | several | - | k141_22_118 or k141_22_83 | -
PHEtipp: L-phenylalanine transport out (periplasm) | L-Phenylalanine [cytosol] → L-Phenylalanine [periplasm] | several | - | k141_22_83 | -
SPMDabcpp: Spermidine transport via ABC system (periplasm) | ATP [cytosol] + H2O [cytosol] + Spermidine [periplasm] → ADP [cytosol] + H+ [cytosol] + Phosphate [cytosol] + Spermidine [cytosol] | several | 3.6.3.31 | k141_22_20 or k141_22_250 or (k141_22_113 and k141_22_20 and k141_22_22) or (k141_22_20 and k141_22_22 and k141_8_2) | -
SPMDt3pp: Spermidine transport out via proton antiport (periplasm) | H+ [periplasm] + Spermidine [cytosol] → H+ [cytosol] + Spermidine [periplasm] | several | - | - | -
TRPt2rpp: L-tryptophan reversible transport via proton symport (periplasm) | H+ [periplasm] + L-Tryptophan [periplasm] → H+ [cytosol] + L-Tryptophan [cytosol] | several | - | k141_22_118 or k141_22_83 | -
TRPtipp: L-tryptophan transport out (periplasm) | L-Tryptophan [cytosol] → L-Tryptophan [periplasm] | several | - | k141_22_83 | -
TYRt2rpp: L-tyrosine reversible transport via proton symport (periplasm) | H+ [periplasm] + L-Tyrosine [periplasm] → H+ [cytosol] + L-Tyrosine [cytosol] | several | - | k141_22_118 or k141_22_83 | -
TYRtipp: L-tyrosine transport out (periplasm) | L-Tyrosine [cytosol] → L-Tyrosine [periplasm] | several | - | k141_22_83 | -